Cofactor and Prosthetic Group Biosynthesis in Lactobacillus reuteri DSM 20016
Subsystem of EMBL GEMs Lactobacillus reuteri DSM 20016, a genome-scale metabolic model of Lactobacillus reuteri DSM 20016. It holds 92 reactions and 58 genes.
The model file names no subsystems; reactions are grouped by the subsystem or pathway that their identifiers have in BiGG, VMH, KEGG or MetaCyc, so a group may be only a fragment of its pathway.

reaction | equation | compartment | EC | gene rule | PMID
AMMQLT8: S-adenosylmethione:2-demthylmenaquinole methyltransferase (menaquinone 8) | 2-Demethylmenaquinol 8 + S-Adenosyl-L-methionine → S-Adenosyl-L-homocysteine + H+ + Menaquinol 8 | cytosol | 2.1.1.163 | - | -
BTS3r: Biotin synthase | Dethiobiotin + 2 Sulfur ⇌ Biotin + Hydrogen sulfide | cytosol | 2.8.1.6 | - | -
DB4PS: 3,4-Dihydroxy-2-butanone-4-phosphate synthase | D-Ribulose 5-phosphate → 3,4-dihydroxy-2-butanone 4-phosphate + Formate + H+ | cytosol | 4.1.99.12 | WP_003667951.1 | -
RBFSa: Riboflavin synthase | 4-(1-D-Ribitylamino)-5-aminouracil + 3,4-dihydroxy-2-butanone 4-phosphate → 6,7-Dimethyl-8-(1-D-ribityl)lumazine + 2 H2O + Phosphate | cytosol | 2.5.1.78 | WP_003667949.1 | -
RBFSb: Riboflavin synthase | 2 6,7-Dimethyl-8-(1-D-ribityl)lumazine → 4-(1-D-Ribitylamino)-5-aminouracil + Riboflavin | cytosol | 2.5.1.9 | WP_003667949.1 | -
RBFK: Riboflavin kinase | ATP + Riboflavin → ADP + FMN + H+ | cytosol | 2.7.1.26 | WP_003668177.1 | -
FMNAT: FMN adenylyltransferase | ATP + FMN + H+ → FAD + Diphosphate | cytosol | 2.7.7.2 | WP_003668177.1 | -
FMNRx: FMN reductase | FMN + H+ + NADH → Reduced FMN + NAD+ | cytosol | 1.5.1.42 | WP_003669525.1 | -
FMNRx2: FMN reductase | FMN + H+ + NADPH → Reduced FMN + NADP+ | cytosol | 1.5.1.39 | WP_003669525.1 | -
DMPPS: 1-hydroxy-2-methyl-2-(E)-butenyl 4-diphosphate reductase (dmpp) | H+ + 1-hydroxy-2-methyl-2-(E)-butenyl 4-diphosphate + NADH → Dimethylallyl diphosphate + H2O + NAD+ | cytosol | 1.17.1.2 | WP_003666049.1 | -
DMATT: Dimethylallyltranstransferase | Dimethylallyl diphosphate + Isopentenyl diphosphate → Geranyl diphosphate + Diphosphate | cytosol | 2.5.1.1 | WP_003668404.1 | -
GRTT: Geranyltranstransferase | Geranyl diphosphate + Isopentenyl diphosphate → Farnesyl diphosphate + Diphosphate | cytosol | 2.5.1.10 | WP_003668404.1 | -
OCTDPS: Octaprenyl pyrophosphate synthase | Farnesyl diphosphate + 5 Isopentenyl diphosphate → All-trans-Octaprenyl diphosphate + 5 Diphosphate | cytosol | 2.5.1.90 | - | -
DHNAOT: 1,4-dihydroxy-2-naphthoate octaprenyltransferase | 1,4-Dihydroxy-2-naphthoate + All-trans-Octaprenyl diphosphate → 2-Demethylmenaquinone 8 + CO2 + H+ + Diphosphate | cytosol | - | WP_003666995.1 | -
IPDDI: Isopentenyl-diphosphate D-isomerase | Isopentenyl diphosphate ⇌ Dimethylallyl diphosphate | cytosol | 5.3.3.2 | WP_011953464.1 | -
FADRx: FAD reductase | FAD + H+ + NADH → FADH2 + NAD+ | cytosol | 1.5.1.45 | WP_003667689.1 | -
GTHOr: Glutathione oxidoreductase | Oxidized glutathione + H+ + NADPH ⇌ 2 Reduced glutathione + NADP+ | cytosol | 1.8.1.7 | WP_003668713.1 | -
GTPCI: GTP cyclohydrolase I | GTP + H2O → 2-Amino-4-hydroxy-6-(erythro-1,2,3-trihydroxypropyl)dihydropteridine triphosphate + Formate + H+ | cytosol | 3.5.4.16 | WP_003664184.1 | -
DNTPPA: Dihydroneopterin triphosphate pyrophosphatase | 2-Amino-4-hydroxy-6-(erythro-1,2,3-trihydroxypropyl)dihydropteridine triphosphate + H2O → Dihydroneopterin monophosphate + H+ + Diphosphate | cytosol | 3.6.1.67 | WP_003668109.1 | -
DNMPPA: Dihydroneopterin monophosphate dephosphorylase | Dihydroneopterin monophosphate + H2O → Dihydroneopterin + Phosphate | cytosol | 3.6.1.- | WP_003668109.1 | -
DHNPA2r: Dihydroneopterin aldolase reversible | Dihydroneopterin ⇌ 6-hydroxymethyl dihydropterin + Glycolaldehyde | cytosol | 4.1.2.25 | - | -
HPPK2: 6-hydroxymethyl-dihydropterin pyrophosphokinase | 6-hydroxymethyl dihydropterin + ATP → 6-hydroxymethyl-dihydropterin pyrophosphate + AMP + H+ | cytosol | 2.7.6.3 | WP_003668527.1 | -
DHPS2: Dihydropteroate synthase | 4-Aminobenzoate + 6-hydroxymethyl-dihydropterin pyrophosphate → Dihydropteroate + Diphosphate | cytosol | 2.5.1.15 | WP_003668524.1 | -
DHFS: Dihydrofolate synthase | ATP + Dihydropteroate + L-Glutamate → ADP + 7,8-Dihydrofolate + H+ + Phosphate | cytosol | 6.3.2.17 | WP_003667604.1 or WP_003668524.1 or WP_003668526.1 | -
DHFR: Dihydrofolate reductase | 7,8-Dihydrofolate + H+ + NADPH ⇌ NADP+ + 5,6,7,8-Tetrahydrofolate | cytosol | 1.5.1.3 | WP_003666061.1 | -
GTPCII2: GTP cyclohydrolase II (25drapp) | GTP + 3 H2O → 2,5-Diamino-6-(ribosylamino)-4-(3H)-pyrimidinone 5'-phosphate + Formate + 2 H+ + Diphosphate | cytosol | 3.5.4.25 | WP_003667951.1 | -
DHPPDA2: Diaminohydroxyphosphoribosylaminopryrimidine deaminase (25drapp) | 2,5-Diamino-6-(ribosylamino)-4-(3H)-pyrimidinone 5'-phosphate + H+ + H2O → 5-Amino-6-(5'-phosphoribosylamino)uracil + Ammonium | cytosol | 3.5.4.26 | - | -
APRAUR: 5-amino-6-(5-phosphoribosylamino)uracil reductase | 5-Amino-6-(5'-phosphoribosylamino)uracil + H+ + NADPH → 5-Amino-6-(5'-phosphoribitylamino)uracil + NADP+ | cytosol | 1.1.1.193 | WP_003667954.1 or WP_003669432.1 | -
PMDPHT: Pyrimidine phosphatase | 5-Amino-6-(5'-phosphoribitylamino)uracil + H2O → 4-(1-D-Ribitylamino)-5-aminouracil + Phosphate | cytosol | 3.1.3.- | - | -
GTPDPK: GTP diphosphokinase | ATP + GTP → AMP + Guanosine 3'-diphosphate 5'-triphosphate + H+ | cytosol | 2.7.6.5 | WP_003666882.1 or WP_011953437.1 | -
GDPTPDP: Guanosine 3'-diphosphate 5'-triphosphate 3'-diphosphatase | Guanosine 3'-diphosphate 5'-triphosphate + H2O → GTP + Diphosphate | cytosol | 3.1.7.2 | - | -
GTPDPDP: Guanosine-5'-triphosphate,3'-diphosphate diphosphatase | Guanosine 3'-diphosphate 5'-triphosphate + H2O → H+ + Phosphate + Guanosine 3',5'-bis(diphosphate) | cytosol | 3.6.1.40 | WP_003667177.1 or WP_003667397.1 | -
PPGPPDP: Guanosine-3',5'-bis(diphosphate) 3'-diphosphatase | H2O + Guanosine 3',5'-bis(diphosphate) → GDP + Diphosphate | cytosol | 3.1.7.2 | - | -
HETZK: Hydroxyethylthiazole kinase | 4-Methyl-5-(2-hydroxyethyl)-thiazole + ATP → 4-Methyl-5-(2-phosphoethyl)-thiazole + ADP + H+ | cytosol | 2.7.1.50 | WP_003667689.1 | -
TMPPP: Thiamine-phosphate diphosphorylase | 2-Methyl-4-amino-5-hydroxymethylpyrimidine diphosphate + 4-Methyl-5-(2-phosphoethyl)-thiazole + H+ → Diphosphate + Thiamin monophosphate | cytosol | 2.5.1.3 | WP_003667687.1 or WP_012390570.1 | -
TMPK: Thiamine-phosphate kinase | ATP + Thiamin monophosphate → ADP + Thiamine diphosphate | cytosol | 2.7.4.16 | - | -
TDP: Thiamin pyrophosphatase | H2O + Thiamine diphosphate → H+ + Phosphate + Thiamin monophosphate | cytosol | 3.6.1.15 | WP_011953562.1 | -
THMDP: Acidphosphatase | 2 H2O + Thiamine diphosphate → H+ + 2 Phosphate + Thiamin | cytosol | 3.1.3.2 | - | -
HMPK1: Hydroxymethylpyrimidine kinase (ATP) | 4-Amino-5-hydroxymethyl-2-methylpyrimidine + ATP → 4-Amino-2-methyl-5-phosphomethylpyrimidine + ADP + H+ | cytosol | 2.7.1.49 | WP_012390570.1 | -
PMPK: Phosphomethylpyrimidine kinase | 4-Amino-2-methyl-5-phosphomethylpyrimidine + ATP → 2-Methyl-4-amino-5-hydroxymethylpyrimidine diphosphate + ADP | cytosol | 2.7.4.7 | WP_012390570.1 | -
2MAHMP: 2-Methyl-4-amino-5-hydroxymethylpyrimidine diphosphatase | 2-Methyl-4-amino-5-hydroxymethylpyrimidine diphosphate + H2O → 4-Amino-2-methyl-5-phosphomethylpyrimidine + H+ + Phosphate | cytosol | - | WP_003667503.1 or WP_011953562.1 | -
ICHORS: Isochorismate synthase | Chorismate ⇌ Isochorismate | cytosol | 5.4.4.2 | - | -
IPDPS: 1-hydroxy-2-methyl-2-(E)-butenyl 4-diphosphate reductase (ipdp) | H+ + 1-hydroxy-2-methyl-2-(E)-butenyl 4-diphosphate + NADH → H2O + Isopentenyl diphosphate + NAD+ | cytosol | 1.17.1.2 | WP_003666049.1 | -
MOHMT: 3-methyl-2-oxobutanoate hydroxymethyltransferase | 3-Methyl-2-oxobutanoate + H2O + 5,10-Methylenetetrahydrofolate → 2-Dehydropantoate + 5,6,7,8-Tetrahydrofolate | cytosol | 2.1.2.11 | - | -
DPR: 2-dehydropantoate 2-reductase | 2-Dehydropantoate + H+ + NADPH → NADP+ + (R)-Pantoate | cytosol | 1.1.1.169 | WP_003667417.1 | -
PANTS: Pantothenate synthase | Beta-Alanine + ATP + (R)-Pantoate → AMP + H+ + (R)-Pantothenate + Diphosphate | cytosol | 6.3.2.1 | - | -
PNTK: Pantothenate kinase | ATP + (R)-Pantothenate → D-4'-Phosphopantothenate + ADP + H+ | cytosol | 2.7.1.33 | WP_003668449.1 or WP_003669003.1 | -
PPNCL2: Phosphopantothenate-cysteine ligase | D-4'-Phosphopantothenate + CTP + L-Cysteine → N-((R)-4-Phosphopantothenoyl)-L-cysteine + CMP + H+ + Diphosphate | cytosol | 6.3.2.5 | WP_003668395.1 | -
PPCDC: Phosphopantothenoylcysteine decarboxylase | N-((R)-4-Phosphopantothenoyl)-L-cysteine + H+ → CO2 + Pantetheine 4'-phosphate | cytosol | 4.1.1.36 | WP_003668395.1 | -
PTPATi: Pantetheine-phosphate adenylyltransferase | ATP + H+ + Pantetheine 4'-phosphate → Dephospho-CoA + Diphosphate | cytosol | 2.7.7.3 | WP_003668252.1 | -
DPCOAK: Dephospho-CoA kinase | ATP + Dephospho-CoA → ADP + CoA + H+ | cytosol | 2.7.1.24 | WP_003668490.1 | -
NADDP: NAD diphosphatase | H2O + NAD+ → AMP + 2 H+ + NMN | cytosol | 3.6.1.9 | WP_003668761.1 | -
NMNAT: Nicotinamide-nucleotide adenylyltransferase | ATP + H+ + NMN → NAD+ + Diphosphate | cytosol | 2.7.7.18 | WP_011953511.1 | -
NADK: NAD kinase | ATP + NAD+ → ADP + H+ + NADP+ | cytosol | 2.7.1.23 | WP_003666883.1 | -
NADN: NAD nucleosidase | H2O + NAD+ → ADPribose + H+ + Nicotinamide | cytosol | 3.5.1.- | - | -
NNAM: Nicotinamidase | H2O + Nicotinamide → Nicotinate + Ammonium | cytosol | 3.5.1.19 | WP_003668742.1 or WP_003673304.1 | -
NADPPPS: NADP phosphatase | H2O + NADP+ → NAD+ + Phosphate | cytosol | 3.1.3.- | - | -
NADS1: NAD synthase (nh3) | ATP + Deamino-NAD+ + Ammonium → AMP + H+ + NAD+ + Diphosphate | cytosol | 6.3.1.5 | WP_003667309.1 | -
OCTNLL: Octanoate non-lipoylated apo domain ligase | ATP + H+ + Octanoate (n-C8:0) → AMP + Octanoate (protein bound) + Diphosphate | cytosol | - | WP_003669082.1 | -
LIPOS: Lipoate synthase | [4Fe-4S] iron-sulfur cluster + 2 S-Adenosyl-L-methionine + H+ + NAD+ + Octanoate (protein bound) → [2Fe-2S] iron-sulfur cluster + 2 5'-Deoxyadenosine + 2 Fe2+ + Lipoate (protein bound) + 2 L-Methionine + NADH | cytosol | - | - | -
BTS5: Biotin synthase | [2Fe-2S] iron-sulfur cluster + S-Adenosyl-L-methionine + Dethiobiotin → [2Fe-1S] desulfurated iron-sulfur cluster + Biotin + 5'-Deoxyadenosine + H+ + L-Methionine | cytosol | - | - | -
I2FE2SR: ISC [2Fe-2S] regeneration | [2Fe-1S] desulfurated iron-sulfur cluster + IscS with bound sulfur + IscU scaffold protein → 4 H+ + IscS sulfur acceptor protein + IscU with bound [2Fe-2S] cluster | cytosol | - | (WP_003667592.1 and WP_003674144.1) or (WP_003668309.1 and WP_003674144.1) | -
ICYSDS: ISC Cysteine desulfuration | L-Cysteine + IscS sulfur acceptor protein → L-Alanine + IscS with bound sulfur | cytosol | - | WP_003667592.1 or WP_003668309.1 | -
ALATA_L2: Alanine transaminase | L-Alanine + Pyridoxal 5'-phosphate → Pyridoxamine 5'-phosphate + Pyruvate | cytosol | - | WP_003667552.1 | -
HYPOE: Hypothetical enyme | H2O + Pyridoxamine 5'-phosphate → Phosphate + Pyridoxamine | cytosol | 3.1.3.74 | WP_003667665.1 | -
PYDAMK: Pyridoxamine kinase | ATP + Pyridoxamine → ADP + H+ + Pyridoxamine 5'-phosphate | cytosol | 2.7.1.35 | - | -
PYAM5PO: Pyridoxamine 5'-phosphate oxidase | H2O + O2 + Pyridoxamine 5'-phosphate → Hydrogen peroxide + Ammonium + Pyridoxal 5'-phosphate | cytosol | 1.4.3.5 | - | -
ALATA_D2: D-alanine transaminase | D-Alanine + Pyridoxal 5'-phosphate → Pyridoxamine 5'-phosphate + Pyruvate | cytosol | - | WP_003667552.1 | -
DXPS: 1-deoxy-D-xylulose 5-phosphate synthase | Glyceraldehyde 3-phosphate + H+ + Pyruvate → CO2 + 1-deoxy-D-xylulose 5-phosphate | cytosol | 2.2.1.7 | WP_003667808.1 | -
DXPRIi: 1-deoxy-D-xylulose reductoisomerase | 1-deoxy-D-xylulose 5-phosphate + H+ + NADPH → 2-C-methyl-D-erythritol 4-phosphate + NADP+ | cytosol | 1.1.1.267 | - | -
MEPCT: 2-C-methyl-D-erythritol 4-phosphate cytidylyltransferase | 2-C-methyl-D-erythritol 4-phosphate + CTP + H+ → 4-(cytidine 5'-diphospho)-2-C-methyl-D-erythritol + Diphosphate | cytosol | 2.7.7.60 | - | -
CDPMEK: 4-(cytidine 5'-diphospho)-2-C-methyl-D-erythritol kinase | 4-(cytidine 5'-diphospho)-2-C-methyl-D-erythritol + ATP → 2-phospho-4-(cytidine 5'-diphospho)-2-C-methyl-D-erythritol + ADP + H+ | cytosol | 2.7.1.148 | WP_003667188.1 | -
MECDPS: 2-C-methyl-D-erythritol 2,4-cyclodiphosphate synthase | 2-phospho-4-(cytidine 5'-diphospho)-2-C-methyl-D-erythritol → 2-C-methyl-D-erythritol 2,4-cyclodiphosphate + CMP | cytosol | 4.6.1.12 | - | -
PYDXPP: Pyridoxal 5-phosphate phosphatase | H2O + Pyridoxal 5'-phosphate → Phosphate + Pyridoxal | cytosol | 3.1.3.74 | WP_003667200.1 or WP_003667503.1 or WP_003667665.1 or WP_011953462.1 | -
PYDXK: Pyridoxal kinase | ATP + Pyridoxal → ADP + H+ + Pyridoxal 5'-phosphate | cytosol | 2.7.1.35 | - | -
I2FE2SS2: ISC [2Fe-2S] Synthesis II | FADH2 + 2 Fe2+ + 2 IscS with bound sulfur + IscU with bound [2Fe-2S] cluster → FAD + 6 H+ + 2 IscS sulfur acceptor protein + IscU with two bound [2Fe-2S] clusters | cytosol | - | (WP_003667592.1 and WP_003674144.1) or (WP_003668309.1 and WP_003674144.1) | -
I4FE4SR: ISC [4Fe-4S] Reduction | FADH2 + 2 H+ + IscU with two bound [2Fe-2S] clusters → FAD + IscU with bound [4Fe-4S] cluster | cytosol | - | WP_003674144.1 or (WP_003667592.1 and WP_003674144.1) or (WP_003668309.1 and WP_003674144.1) | -
I4FE4ST: ISC [4Fe-4S] Transfer | 4 H+ + IscU with bound [4Fe-4S] cluster → [4Fe-4S] iron-sulfur cluster + IscU scaffold protein | cytosol | - | (WP_003667592.1 and WP_003674144.1) or (WP_003668309.1 and WP_003674144.1) | -
I2FE2ST: ISC [2Fe-2S] Transfer | 4 H+ + IscU with bound [2Fe-2S] cluster → [2Fe-2S] iron-sulfur cluster + IscU scaffold protein | cytosol | - | (WP_003667592.1 and WP_003674144.1) or (WP_003668309.1 and WP_003674144.1) | -
5DOAN: 5'-deoxyadenosine nuclosidase | 5'-Deoxyadenosine + H2O → 5'-deoxyribose + Adenine | cytosol | - | WP_003668310.1 | -
RNMK: Ribosylnicotinamide kinase | ATP + N Ribosylnicotinamide C11H15N2O5 → ADP + H+ + NMN | cytosol | 2.7.1.22 | WP_003667772.1 | -
SUCBZS: O-succinylbenzoate-CoA synthase | 2-Succinyl-6-hydroxy-2,4-cyclohexadiene-1-carboxylate → H2O + O-Succinylbenzoate | cytosol | 4.2.1.113 | - | -
SUCBZL: O-succinylbenzoate-CoA ligase | ATP + CoA + O-Succinylbenzoate → AMP + Diphosphate + O-Succinylbenzoyl-CoA | cytosol | 6.2.1.26 | WP_003667937.1 | -
NPHS: Naphthoate synthase | O-Succinylbenzoyl-CoA → CoA + 1,4-Dihydroxy-2-naphthoate | cytosol | 4.1.3.36 | WP_003667939.1 | -
G1SAT: Glutamate-1-semialdehyde aminotransferase | L-Glutamate 1-semialdehyde ⇌ 5-Amino-4-oxopentanoate | cytosol | 5.4.3.8 | WP_011953571.1 | -
PPBNGS: Porphobilinogen synthase | 2 5-Amino-4-oxopentanoate → H+ + 2 H2O + Porphobilinogen | cytosol | 4.2.1.24 | WP_003669120.1 | -
HMBS: Hydroxymethylbilane synthase | H2O + 4 Porphobilinogen → Hydroxymethylbilane + 4 Ammonium | cytosol | 4.3.1.8 | WP_003669121.1 | -
UPP3S: Uroporphyrinogen-III synthase | Hydroxymethylbilane → H2O + Uroporphyrinogen III | cytosol | 4.2.1.75 | - | -
GLUTRR: Glutamyl-tRNA reductase | L-Glutamyl-tRNA(Glu) + H+ + NADPH → L-Glutamate 1-semialdehyde + NADP+ + TRNA (Glu) | cytosol | 1.2.1.70 | WP_011953572.1 | -
GLUTRS: Glutamyl-tRNA synthetase | ATP + L-Glutamate + TRNA (Glu) → AMP + L-Glutamyl-tRNA(Glu) + Diphosphate | cytosol | 6.1.1.24 | WP_003668434.1 | -
PDXPP: Pyridoxine 5-phosphate phosphatase | H2O + Pyridoxine 5'-phosphate → Phosphate + Pyridoxine | cytosol | 3.1.3.74 | WP_003667665.1 or WP_011953462.1 | -
PYDXNK: Pyridoxine kinase | ATP + Pyridoxine → ADP + H+ + Pyridoxine 5'-phosphate | cytosol | 2.7.1.35 | - | -

Genes: WP_003667503.1, WP_011953562.1, WP_003668310.1, WP_003667552.1, WP_003667954.1, WP_003669432.1, WP_003667188.1, WP_003667951.1, WP_003666061.1, WP_003667604.1, WP_003668524.1, WP_003668526.1, WP_003666995.1, WP_003668404.1, WP_003666049.1, WP_003668109.1, WP_003668490.1, WP_003667417.1, WP_003667808.1, WP_003667689.1, WP_003668177.1, WP_003669525.1, WP_011953571.1, WP_011953572.1, WP_003668434.1, WP_003668713.1, WP_003664184.1, WP_003667177.1, WP_003667397.1, WP_003666882.1, WP_011953437.1, WP_003669121.1, WP_012390570.1, WP_003668527.1, WP_003667665.1, WP_003667592.1, WP_003674144.1, WP_003668309.1, WP_011953464.1, WP_003668761.1, WP_003666883.1, WP_003667309.1, WP_011953511.1, WP_003668742.1, WP_003673304.1, WP_003667939.1, WP_003669082.1, WP_011953462.1, WP_003668449.1, WP_003669003.1, WP_003669120.1, WP_003668395.1, WP_003668252.1, WP_003667200.1, WP_003667949.1, WP_003667772.1, WP_003667937.1, WP_003667687.1